260223_iJN1463_updated_6 (AzizBenA/iJN1463_plastic_producer): Biomass and maintenance functions
Organism: Pseudomonas putida KT2440
4 reactions and 1 gene.
The model file names no subsystems; reactions are grouped by the subsystem or pathway that their identifiers have in BiGG, VMH, KEGG or MetaCyc, so a group may be only a fragment of its pathway.

1. Biomass P putida KT2440  aa DNA RNA ATP murein FA ions (BIOMASS_KT2440_Core2)
   0.000223 10-Formyltetrahydrofolate [cytosol] + 0.000223 [2Fe-2S] iron-sulfur cluster [cytosol] + 0.000223 [4Fe-4S] iron-sulfur cluster [cytosol] + 0.000223 5-Methyltetrahydrofolate [cytosol] + 0.000279 Acetyl-CoA [cytosol] + 0.598267 L-Alanine [cytosol] + 0.000223 S-Adenosyl-L-methionine [cytosol] + 0.354251 L-Arginine [cytosol] + 0.158931 L-Asparagine [cytosol] + 0.284685 L-Aspartate [cytosol] + 46.9189 ATP [cytosol] + 0.000223 Biotinyl 5 AMP [cytosol] + 0.004226 Calcium [cytosol] + 0.000223 Chorismate [cytosol] + 0.004226 Chloride [cytosol] + 0.000167 CoA [cytosol] + 0.002817 Co2+ [cytosol] + 0.159783 CTP [cytosol] + 0.002817 Copper [cytosol] + 0.055652 L-Cysteine [cytosol] + 0.010804 DATP [cytosol] + 0.01721 DCTP [cytosol] + 0.017423 DGTP [cytosol] + 0.010854 DTTP [cytosol] + 0.000223 FAD [cytosol] + 0.00634 Fe2+ [cytosol] + 0.00634 Iron (Fe3+) [cytosol] + 0.251507 L-Glutamine [cytosol] + 0.301809 L-Glutamate [cytosol] + 0.431309 Glycine [cytosol] + 0.210704 GTP [cytosol] + 41.3974 H2O [cytosol] + 0.000223 Heme O [cytosol] + 0.126289 L-Histidine [cytosol] + 0.244551 L-Isoleucine [cytosol] + 0.158509 Potassium [cytosol] + 0.628769 L-Leucine [cytosol] + 3e-06 Lipoate (protein bound) [cytosol] + 0.180336 L-Lysine [cytosol] + 3.1e-05 Malonyl CoA [cytosol] + 0.122008 L-Methionine [cytosol] + 0.007044 Magnesium [cytosol] + 0.000223 5,10-Methylenetetrahydrofolate [cytosol] + 0.002817 Molybdate [cytosol] + 0.012699 Two disacharide linked murein units, pentapeptide crosslinked tetrapeptide (A2pm->D-ala) (middle of chain) [periplasm] + 0.003522 Sodium [cytosol] + 0.001786 NAD+ [cytosol] + 4.4e-05 NADH [cytosol] + 0.000111 NADP+ [cytosol] + 0.000335 NADPH [cytosol] + 0.010567 Ammonium [cytosol] + 0.002817 Nickel [cytosol] + 0.00858 Phosphatidylethanolamine (dihexadecanoyl, n-C16:0) [cytosol] + 0.042623 Phosphatidylethanolamine (dihexadec-9enoyl, n-C16:1) [cytosol] + 0.002855 Phosphatidylethanolamine (dioctadecanoyl, n-C18:0) [cytosol] + 0.019426 Phosphatidylethanolamine (dioctadec-11-enoyl, n-C18:1) [cytosol] + 0.004743 Phosphatidylglycerol (dihexadecanoyl, n-C16:0) [cytosol] + 0.023561 Phosphatidylglycerol (dihexadec-9-enoyl, n-C16:1) [cytosol] + 0.001578 Phosphatidylglycerol (dioctadecanoyl, n-C18:0) [cytosol] + 0.010738 Phosphatidylglycerol (dioctadec-11-enoyl, n-C18:1) [cytosol] + 0.191038 L-Phenylalanine [cytosol] + 0.000223 Protoheme [cytosol] + 0.011635 Phospho 6 heptosyl 1 3 ethanolaminephosphate 2 phospho 4 heptosyl 1 5 kdo2 lipidA [cytosol] + 0.26328 L-Proline [cytosol] + 0.03327 Putrescine [cytosol] + 0.000223 Pyridoxal 5'-phosphate [cytosol] + 0.000223 Ubiquinol-8 [cytosol] + 0.000223 Riboflavin [cytosol] + 0.301274 L-Serine [cytosol] + 0.000223 Siroheme [cytosol] + 0.003522 Sulfate [cytosol] + 9.8e-05 Succinyl-CoA [cytosol] + 0.000223 5,6,7,8-Tetrahydrofolate [cytosol] + 0.256324 L-Threonine [cytosol] + 0.077592 L-Tryptophan [cytosol] + 0.135921 L-Tyrosine [cytosol] + 5.5e-05 Undecaprenyl diphosphate [cytosol] + 0.143215 UTP [cytosol] + 0.389034 L-Valine [cytosol] + 0.002817 Zinc [cytosol] → 46.7502 ADP [cytosol] + 46.7502 H+ [cytosol] + 46.7467 Phosphate [cytosol] + 0.73868 Diphosphate [cytosol]

2. Biomass P putida KT2440  aa DNA RNA ATP murein FA ions soluble (BIOMASS_KT2440_WT3)
   0.000223 10-Formyltetrahydrofolate [cytosol] + 0.000223 [2Fe-2S] iron-sulfur cluster [cytosol] + 0.000223 [4Fe-4S] iron-sulfur cluster [cytosol] + 0.000223 5-Methyltetrahydrofolate [cytosol] + 0.000279 Acetyl-CoA [cytosol] + 0.000223 Adenosylcobalamin [cytosol] + 0.598267 L-Alanine [cytosol] + 0.000223 S-Adenosyl-L-methionine [cytosol] + 0.354251 L-Arginine [cytosol] + 0.158931 L-Asparagine [cytosol] + 0.284685 L-Aspartate [cytosol] + 46.9189 ATP [cytosol] + 0.000223 Bis-molybdopterin guanine dinucleotide [cytosol] + 0.000223 Biotinyl 5 AMP [cytosol] + 0.004226 Calcium [cytosol] + 0.000223 Chorismate [cytosol] + 0.004226 Chloride [cytosol] + 1.8e-05 Cardiolipin (tetratetradecanoyl, n-C14:0) [periplasm] + 0.000578 Cardiolipin (tetrahexadecanoyl, n-C16:0) [periplasm] + 0.002873 Cardiolipin (tetrahexadec-9-enoyl, n-C16:1) [periplasm] + 0.000192 Cardiolipin (tetraoctadecanoyl, n-C18:0) [periplasm] + 0.001309 Cardiolipin (tetraoctadec-11-enoyl, n-C18:1) [periplasm] + 0.000167 CoA [cytosol] + 0.002817 Co2+ [cytosol] + 0.00041 Cyclopropane phosphatidylethanolamine (dihexadec-9,10-cyclo-anoyl, n-C16:0 cyclo) [cytosol] + 0.000226 Cyclopropane phosphatidylglycerol (dihexadec-9,10-cyclo-anoyl, n-C16:0 cyclo) [cytosol] + 0.159783 CTP [cytosol] + 0.002817 Copper [cytosol] + 0.055652 L-Cysteine [cytosol] + 0.010804 DATP [cytosol] + 0.01721 DCTP [cytosol] + 0.017423 DGTP [cytosol] + 0.010854 DTTP [cytosol] + 0.000223 FAD [cytosol] + 0.00634 Fe2+ [cytosol] + 0.00634 Iron (Fe3+) [cytosol] + 0.251507 L-Glutamine [cytosol] + 0.301809 L-Glutamate [cytosol] + 0.431309 Glycine [cytosol] + 0.000223 Reduced glutathione [cytosol] + 0.210704 GTP [cytosol] + 41.3974 H2O [cytosol] + 0.000223 Heme O [cytosol] + 0.126289 L-Histidine [cytosol] + 0.244551 L-Isoleucine [cytosol] + 0.158509 Potassium [cytosol] + 0.628769 L-Leucine [cytosol] + 0.000223 Lipoate (protein bound) [cytosol] + 0.008696 Lipopolysacharide LPS from P putida KT2440 [extracellular space] + 0.180336 L-Lysine [cytosol] + 3.1e-05 Malonyl CoA [cytosol] + 0.122008 L-Methionine [cytosol] + 0.007044 Magnesium [cytosol] + 0.000223 5,10-Methylenetetrahydrofolate [cytosol] + 0.002817 Manganese [cytosol] + 0.002817 Molybdate [cytosol] + 0.000223 Molybdopterin guanine dinucleotide [cytosol] + 0.001979 Two linked disacharide tripeptide murein units (uncrosslinked, middle of chain) [periplasm] + 0.000326 Two disacharide linked murein units, tripeptide crosslinked tetrapeptide (A2pm->D-ala) (middle of chain) [periplasm] + 0.007917 Two linked disacharide tetrapeptide murein units (uncrosslinked, middle of chain) [periplasm] + 0.002941 Two disacharide linked murein units, tetrapeptide corsslinked tetrapeptide (A2pm->D-ala) (middle of chain) [periplasm] + 6.6e-05 Three disacharide linked murein units (tetrapeptide crosslinked tetrapeptide (A2pm->D-ala) & tetrapeptide corsslinked tetrapeptide (A2pm->D-ala)) (middle of chain) [periplasm] + 0.003522 Sodium [cytosol] + 0.001786 NAD+ [cytosol] + 4.4e-05 NADH [cytosol] + 0.000111 NADP+ [cytosol] + 0.000335 NADPH [cytosol] + 0.010567 Ammonium [cytosol] + 0.002817 Nickel [cytosol] + 0.000251 Phosphatidylethanolamine (ditetradecanoyl, n-C14:0) [cytosol] + 0.007882 Phosphatidylethanolamine (dihexadecanoyl, n-C16:0) [cytosol] + 0.039155 Phosphatidylethanolamine (dihexadec-9enoyl, n-C16:1) [cytosol] + 0.002622 Phosphatidylethanolamine (dioctadecanoyl, n-C18:0) [cytosol] + 0.017845 Phosphatidylethanolamine (dioctadec-11-enoyl, n-C18:1) [cytosol] + 0.000138 Phosphatidylglycerol (ditetradecanoyl, n-C14:0) [cytosol] + 0.004354 Phosphatidylglycerol (dihexadecanoyl, n-C16:0) [cytosol] + 0.021632 Phosphatidylglycerol (dihexadec-9-enoyl, n-C16:1) [cytosol] + 0.001449 Phosphatidylglycerol (dioctadecanoyl, n-C18:0) [cytosol] + 0.009859 Phosphatidylglycerol (dioctadec-11-enoyl, n-C18:1) [cytosol] + 0.191038 L-Phenylalanine [cytosol] + 0.000223 Protoheme [cytosol] + 0.000223 Reduced pyrroloquinoline-quinone [cytosol] + 0.26328 L-Proline [cytosol] + 0.03327 Putrescine [cytosol] + 0.000223 Pyridoxal 5'-phosphate [cytosol] + 0.000223 Pyoverdine P putida specific [extracellular space] + 0.000223 Ubiquinol-8 [cytosol] + 0.000223 Riboflavin [cytosol] + 0.301274 L-Serine [cytosol] + 0.000223 Siroheme [cytosol] + 0.003522 Sulfate [cytosol] + 9.8e-05 Succinyl-CoA [cytosol] + 0.000223 5,6,7,8-Tetrahydrofolate [cytosol] + 0.000223 Tetrahydromonapterin [cytosol] + 0.000223 Thiamine diphosphate [cytosol] + 0.256324 L-Threonine [cytosol] + 0.077592 L-Tryptophan [cytosol] + 0.135921 L-Tyrosine [cytosol] + 5.5e-05 Undecaprenyl diphosphate [cytosol] + 0.143215 UTP [cytosol] + 0.389034 L-Valine [cytosol] + 0.002817 Zinc [cytosol] → 46.7502 ADP [cytosol] + 46.7502 H+ [cytosol] + 46.7467 Phosphate [cytosol] + 0.73868 Diphosphate [cytosol]

3. Nucleoside-triphosphatase (ATP) (NTP1), EC 3.6.1.5, 3.6.3.34, 3.6.3.20, 3.6.3.53, 3.6.3.8, 3.6.3.32, 3.6.4.12, 3.6.3.48, 3.6.3.40, 3.6.3.9, 3.6.3.23, 3.6.3.22, 3.6.3.54, 3.6.3.1, 3.6.1.8, 3.6.3.29, 3.6.3.17, 3.6.3.50, 3.6.3.39, 3.6.3.19, 3.6.3.4, 3.6.3.35, 3.6.3.16, 3.6.4.4, 3.6.3.37, 3.6.4.8, 3.6.3.31, 3.6.3.6, 3.6.4.5, 3.6.3.52, 3.6.3.2, 3.6.3.14, 3.6.3.51, 3.6.3.25, 3.6.3.38, 3.6.3.33, 3.6.3.43, 3.6.4.10, 3.6.4.13, 3.6.3.3, 3.6.3.10, 3.6.3.24, 3.6.3.44, 3.6.3.15, 3.6.3.5, 3.6.1.3, 3.6.1.15, 3.6.4.2, 3.6.4.3, 3.6.3.42, 3.6.3.11, 3.6.3.28, 3.6.3.30, 3.6.4.1, 3.6.4.11, 3.6.3.47, 3.6.4.6, 3.6.3.36, 3.6.3.21, 3.6.3.12, 3.6.3.18, 3.6.3.26, 3.6.3.27, 3.6.3.7, 3.6.4.9, 3.6.4.7, 3.6.3.46, 3.6.3.41, 3.6.3.49
   ATP + H2O → ADP + H+ + Phosphate  (cytosol)
   Genes: rsgA
   Rhea 13066, 13065; KEGG R00086; MetaNetX MNXR96131

4. ATP maintenance requirement (ATPM), EC 3.6.1.5, 3.6.3.34, 3.6.3.20, 3.6.3.53, 3.6.3.8, 3.6.3.32, 3.6.4.12, 3.6.3.48, 3.6.3.40, 3.6.3.9, 3.6.3.23, 3.6.3.22, 3.6.3.54, 3.6.3.1, 3.6.1.8, 3.6.3.29, 3.6.3.17, 3.6.3.50, 3.6.3.39, 3.6.3.19, 3.6.3.4, 3.6.3.35, 3.6.3.16, 3.6.4.4, 3.6.3.37, 3.6.4.8, 3.6.3.31, 3.6.3.6, 3.6.4.5, 3.6.3.52, 3.6.3.2, 3.6.3.14, 3.6.3.51, 3.6.3.25, 3.6.3.38, 3.6.3.33, 3.6.3.43, 3.6.4.10, 3.6.4.13, 3.6.3.3, 3.6.3.10, 3.6.3.24, 3.6.3.44, 3.6.3.15, 3.6.3.5, 3.6.1.3, 3.6.1.15, 3.6.4.2, 3.6.4.3, 3.6.3.42, 3.6.3.11, 3.6.3.28, 3.6.3.30, 3.6.4.1, 3.6.4.11, 3.6.3.47, 3.6.4.6, 3.6.3.36, 3.6.3.21, 3.6.3.12, 3.6.3.18, 3.6.3.26, 3.6.3.27, 3.6.3.7, 3.6.4.9, 3.6.4.7, 3.6.3.46, 3.6.3.41, 3.6.3.49
   ATP + H2O → ADP + H+ + Phosphate  (cytosol)
   Rhea 13066, 13065; KEGG R00086; MetaNetX MNXR96131